Pathway: Propanoate metabolism - Escherichia coli O152:H28 SE11 (commensal)
KEGG pathway ecy00640
Organism: Escherichia coli O152:H28 SE11 (commensal) (Prokaryotes > Bacteria > Enterobacteria > Escherichia)
Derived from the reference map by orthology, which does not show that the pathway is active here.
Class: Metabolism > Carbohydrate metabolism

Reactions
Propenoyl-CoA <=> 3-Hydroxypropionyl-CoA. 3-Hydroxypropionyl-CoA <=> Propenoyl-CoA + H2O (R03045, EC 4.2.1.17). Catalysed by enoyl-CoA hydratase: ECSE_1478; 3-hydroxyacyl-CoA dehydrogenase / enoyl-CoA hydratase / 3-hydroxybutyryl-CoA epimerase: ECSE_2650; 3-hydroxyacyl-CoA dehydrogenase / enoyl-CoA hydratase / 3-hydroxybutyryl-CoA epimerase / enoyl-CoA isomerase: ECSE_4132.
(R)-Methylmalonyl-CoA <=> Succinyl-CoA (R00833, EC 5.4.99.2). Catalysed by methylmalonyl-CoA mutase: ECSE_3179.
Oxaloacetate + Propanoyl-CoA <=> 2-Methylcitrate. 2-Methylcitrate + CoA <=> Propanoyl-CoA + Oxaloacetate + H2O (R00931, EC 2.3.3.5). Catalysed by 2-methylcitrate synthase: ECSE_0357.
2-Methylcitrate => (Z)-But-2-ene-1,2,3-tricarboxylate. 2-Methylcitrate <=> (Z)-But-2-ene-1,2,3-tricarboxylate + H2O (R04424, EC 4.2.1.79). Catalysed by 2-methylcitrate dehydratase: ECSE_0358.
(Z)-But-2-ene-1,2,3-tricarboxylate <=> (2S,3R)-3-Hydroxybutane-1,2,3-tricarboxylate. (2S,3R)-3-Hydroxybutane-1,2,3-tricarboxylate <=> (Z)-But-2-ene-1,2,3-tricarboxylate + H2O (R04425, EC 4.2.1.99). Catalysed by aconitate hydratase 2 / 2-methylisocitrate dehydratase: ECSE_0118.
(2S,3R)-3-Hydroxybutane-1,2,3-tricarboxylate <=> Succinate. (2S,3R)-3-Hydroxybutane-1,2,3-tricarboxylate <=> Pyruvate + Succinate (R00409, EC 4.1.3.30). Catalysed by methylisocitrate lyase: ECSE_0356.
Propanoyl-CoA <=> Propionyladenylate. Propionyladenylate + CoA <=> AMP + Propanoyl-CoA (R00926, EC 6.2.1.1, 6.2.1.17). Catalysed by acetyl-CoA synthetase: ECSE_4364; propionyl-CoA synthetase: ECSE_0359.
Propionyladenylate <=> Propanoate. ATP + Propanoate <=> Diphosphate + Propionyladenylate (R01354, EC 6.2.1.1, 6.2.1.17). Catalysed by acetyl-CoA synthetase: ECSE_4364; propionyl-CoA synthetase: ECSE_0359.
Propanoyl phosphate <=> Propanoyl-CoA. Propanoyl-CoA + Orthophosphate <=> Propanoyl phosphate + CoA (R00921, EC 2.3.1.8). Catalysed by phosphate acetyltransferase: ECSE_2555.
Propanoyl-CoA => Succinyl-CoA. Propanoyl-CoA + Succinate <=> Succinyl-CoA + Propanoate (R11773, EC 2.8.3.27). Catalysed by propionyl-CoA:succinyl-CoA transferase: ECSE_3182.
2-Oxobutanoate <=> Propanoyl-CoA. 2-Oxobutanoate + CoA <=> Propanoyl-CoA + Formate (R06987, EC 2.3.1.54). Catalysed by formate C-acetyltransferase: ECSE_0962, ECSE_3398.
Enzyme N6-(dihydrolipoyl)lysine => Enzyme N6-(lipoyl)lysine. Enzyme N6-(dihydrolipoyl)lysine + NAD+ <=> Enzyme N6-(lipoyl)lysine + NADH + H+ (R07618, EC 1.8.1.4). Catalysed by dihydrolipoyl dehydrogenase: ECSE_0116.
Propanoate <=> Propanoyl-CoA. Acetyl-CoA + Propanoate <=> Acetate + Propanoyl-CoA (R00928, EC 2.8.3.1). Catalysed by propionate CoA-transferase: ECSE_4507.
Propanoate <=> Propanoyl phosphate. ATP + Propanoate <=> ADP + Propanoyl phosphate (R01353, EC 2.7.2.1, 2.7.2.15). Catalysed by acetate kinase: ECSE_2554; propionate kinase: ECSE_3399.
Propenoyl-CoA => Propanoyl-CoA. Propanoyl-CoA + NADP+ <=> Propenoyl-CoA + NADPH + H+ (R00919, EC 1.3.1.-). Catalysed by acrylyl-CoA reductase (NADPH): ECSE_3533.
beta-Alanine <=> 3-Oxopropanoate. beta-Alanine + 2-Oxoglutarate <=> 3-Oxopropanoate + L-Glutamate (R00908, EC 2.6.1.19). Catalysed by 4-aminobutyrate aminotransferase: ECSE_1354; 4-aminobutyrate aminotransferase / (S)-3-amino-2-methylpropionate transaminase / 5-aminovalerate transaminase: ECSE_2915.
Acetyl-CoA => Malonyl-CoA. ATP + Acetyl-CoA + HCO3- <=> ADP + Orthophosphate + Malonyl-CoA (R00742, EC 6.4.1.2). Catalysed by acetyl-CoA carboxylase, biotin carboxylase subunit: ECSE_3537; acetyl-CoA carboxylase carboxyl transferase subunit alpha: ECSE_0184; acetyl-CoA carboxylase carboxyl transferase subunit beta: ECSE_2625; acetyl-CoA carboxylase biotin carboxyl carrier protein: ECSE_3536.
(S)-Methylmalonyl-CoA => Propanoyl-CoA. (S)-Methylmalonyl-CoA <=> Propanoyl-CoA + CO2 (R00923, EC 4.1.1.-). Catalysed by methylmalonyl-CoA decarboxylase: ECSE_3181.
Succinate <=> Succinyl-CoA. ATP + Succinate + CoA <=> ADP + Orthophosphate + Succinyl-CoA (R00405, EC 6.2.1.5). Catalysed by succinyl-CoA synthetase alpha subunit: ECSE_0788; succinyl-CoA synthetase beta subunit: ECSE_0787.
Glycerone phosphate => Methylglyoxal. Glycerone phosphate <=> Methylglyoxal + Orthophosphate (R01016, EC 4.2.3.3). Catalysed by methylglyoxal synthase: ECSE_1025.
Methylglyoxal => Hydroxyacetone. Methylglyoxal + NADPH + H+ <=> Hydroxyacetone + NADP+ (R02528, EC 1.1.1.-). Catalysed by NADP-dependent alcohol dehydrogenase: ECSE_3295.
Hydroxyacetone => Propane-1,2-diol. Propane-1,2-diol + NAD+ <=> Hydroxyacetone + NADH + H+ (R10717, EC 1.1.1.6). Catalysed by glycerol dehydrogenase: ECSE_4239.
Propane-1,2-diol <=> (S)-Lactaldehyde. Propane-1,2-diol + NAD+ <=> (S)-Lactaldehyde + NADH + H+ (R02257, EC 1.1.1.77). Catalysed by lactaldehyde reductase: ECSE_3059.
Methylglyoxal => Hydroxyacetone. Methylglyoxal + NADH + H+ <=> Hydroxyacetone + NAD+ (R10718, EC 1.1.1.-). Catalysed by methylglyoxal reductase: ECSE_1942.
(S)-Lactaldehyde <=> Methylglyoxal. (S)-Lactaldehyde + NAD+ <=> Methylglyoxal + NADH + H+ (R10715, EC 1.1.1.6). Catalysed by glycerol dehydrogenase: ECSE_4239.
(S)-Lactate <=> Lactoyl-CoA. Lactoyl-CoA + Propanoate <=> (S)-Lactate + Propanoyl-CoA (R01449, EC 2.8.3.1). Catalysed by propionate CoA-transferase: ECSE_4507.

Compounds on the reference map, across all species
Acetyl-CoA; Succinate; Thiamin diphosphate; Malonyl-CoA; Succinyl-CoA; beta-Alanine; Propanoyl-CoA; 2-Oxobutanoate; Glycerone phosphate; Propanoate; (S)-Lactate; 3-Oxopropanoate; (S)-Lactaldehyde; Propanal; Acrylic acid; Methylglyoxal; Propane-1,2-diol; (S)-Methylmalonyl-CoA; Propynoate; Lactoyl-CoA; Propenoyl-CoA; 3-Hydroxypropanoate; (R)-Methylmalonyl-CoA; Methylmalonate; 2-Methylcitrate; beta-Alanyl-CoA; Propanoyl phosphate; (Z)-But-2-ene-1,2,3-tricarboxylate; (2S,3R)-3-Hydroxybutane-1,2,3-tricarboxylate; Hydroxyacetone; 3-Hydroxypropionyl-CoA; Propane-1-ol; Propionyladenylate; 2-Hydroxybutanoic acid; 3-Oxopropionyl-CoA; (S)-Methylmalonate semialdehyde; Enzyme N6-(lipoyl)lysine; Enzyme N6-(dihydrolipoyl)lysine; 2-(alpha-Hydroxypropyl)thiamine diphosphate; Enzyme N6-(S-propyldihydrolipoyl)lysine; 2-Methyl-trans-aconitate

Modules complete in this genome
Methylcitrate cycle (M00982)

Related pathways
Glycolysis / Gluconeogenesis; Citrate cycle (TCA cycle); Glycine, serine and threonine metabolism; Cysteine and methionine metabolism; Valine, leucine and isoleucine degradation; beta-Alanine metabolism; Pyruvate metabolism; C5-Branched dibasic acid metabolism; Pantothenate and CoA biosynthesis
